model_iRV930 (hongzhonglu/AlphaGEM): Sulfur metabolism
Organism: an organism or community that the file does not name
7 reactions and 9 genes.

- Hydrogen sulfide + O-Succinyl-L-homoserine => L-Homocysteine + Succinate in the CYTOPLASM. O-Succinyl-L-homoserine+Hydrogensulfide=>L-Homocysteine+Succinate (EC 2.5.1.48), encoded by STR2 [CAALFM_C103760CA]. KEGG R01288.
- Hydrogen sulfide + O-Acetyl-L-serine => L-Cysteine + Acetate in the CYTOPLASM. O-Acetyl-L-serine+Hydrogensulfide=>L-Cysteine+Acetate (EC 2.5.1.47, 2.5.1.65), encoded by MET15 [CAALFM_C400200CA] or CAALFM_C602960WA or CAALFM_C704210CA. KEGG R00897.
- Sulfate + ATP <=> Adenylyl sulfate + Diphosphate in the CYTOPLASM. ATP+Sulfate<=>Diphosphate+Adenylylsulfate (EC 2.7.7.4), encoded by MET3 [CAALFM_C113870WA]. KEGG R00529.
- ATP + Adenylyl sulfate <=> ADP + 3\\'-Phosphoadenylyl sulfate in the CYTOPLASM. ATP+Adenylylsulfate<=>ADP+3'-Phosphoadenylylsulfate (EC 2.7.1.25), encoded by MET14 [CAALFM_C500430WA]. KEGG R00509.
- Thioredoxin + 3\\'-Phosphoadenylyl sulfate => Sulfite + Adenosine 3\\',5\\'-bisphosphate + Thioredoxin disulfide in the CYTOPLASM. Thioredoxin+3'-Phosphoadenylylsulfate=>Thioredoxindisulfide+Sulfite+Adenosine3',5'-bisphosphate (EC 1.8.4.8), encoded by MET16 [CAALFM_C407030WA]. KEGG R02021.
- Hydrogen sulfide + 3 NADP+ + 3 H2O <=> Sulfite + 3 NADPH + 3 H+ in the CYTOPLASM. Hydrogensulfide+3NADP++3H2O<=>Sulfite+3NADPH+3H+ (EC 1.8.1.2), encoded by ECM17 [CAALFM_C206170CA]. KEGG R00858.
- Sulfate + ADP <=> Adenylyl sulfate + Orthophosphate in the CYTOPLASM. ADP+Sulfate<=>Orthophosphate+Adenylylsulfate (EC 2.7.7.5), encoded by APA2 [CAALFM_C603410CA]. KEGG R00530.

Genes: MET14, STR2, MET15, CAALFM_C602960WA, CAALFM_C704210CA, MET3, MET16, APA2, ECM17